Rpom_0 (C-CoMP-STC/rpom-fba): Cysteine and methionine metabolism
Organism: an organism or community that the file does not name
3 reactions and 5 genes.
The model file names no subsystems; reactions are grouped by the subsystem or pathway that their identifiers have in BiGG, VMH, KEGG or MetaCyc, so a group may be only a fragment of its pathway.

reaction | equation | compartment | EC | gene rule | PMID
D-Cysteine sulfide-lyase (deaminating) | D-cysteine + H2O → ammonium + hydrogen sulfide + pyruvate | cytosol | 4.4.1.15 | x(258) or x(1071) | -
O-Succinyl-L-homoserine succinate-lyase (adding cysteine) | hydrogen sulfide + O-succinyl-L-homoserine ⇌ L-homocysteine + H+ + succinate | cytosol | 2.5.1.48 | x(111) | -
2-keto-4-methylthiobutyrate transamination | 2-oxoglutarate + L-methionine ⇌ 4-(methylsulfanyl)-2-oxobutanoate + L-glutamate | cytosol | 2.6.1.57 | x(751) | -